Arginine and proline metabolism in Vibrio anguillarum (strain ATCC 68554 / 775)
Subsystem of Path2Models BMID000000141941, a genome-scale metabolic model of Vibrio anguillarum (strain ATCC 68554 / 775). It holds 46 reactions and 39 genes.
The model assigns no subsystems; reactions are grouped by the KEGG pathway of their KEGG reaction, so a group may be only a fragment of its pathway. Arrows are two-way because the pipeline did not curate directions.

- H(+) + L-glutamine zwitterion + ADP + phosphate <=> NH4(+) + ATP + L-glutamate in the intracellular. L-Glutamate:ammonia ligase (ADP-forming) (EC 6.3.1.2), encoded by VAA_00663 or VAA_01664.
- H2O + NAD(+) + L-glutamate <=> H(+) + NADH(2-) + NH4(+) + 2-oxoglutarate in the intracellular. L-glutamate:NAD+ oxidoreductase (deaminating) (EC 1.4.1.2, 1.4.1.3, 1.4.1.4), encoded by VAA_01865 or VAA_01599 or VAA_03691 or VAA_03692 or VAA_03693 or VAA_03694.
- 2-oxoglutarate + N(2)-acetyl-L-ornithine zwitterion <=> 2-acetamido-5-oxopentanoate + L-glutamate in the intracellular. N2-Acetyl-L-ornithine:2-oxoglutarate aminotransferase (EC 2.6.1.11), encoded by VAA_02647.
- H(+) + N-acetyl-L-gamma-glutamyl phosphate(3-) + NADPH <=> 2-acetamido-5-oxopentanoate + NADP(+) + phosphate in the intracellular. N-acetyl-L-glutamate-5-semialdehyde:NADP+ 5-oxidoreductase (phosphrylating) (EC 1.2.1.38), encoded by VAA_02618.
- 2 H2O + (S)-1-pyrroline-5-carboxylate + NADP(+) <=> H(+) + NADPH + L-glutamate in the intracellular. (S)-1-pyrroline-5-carboxylate:NADP+ oxidoreductase (EC 1.5.1.12), encoded by VAA_01923.
- H2O + L-glutamine zwitterion <=> NH4(+) + L-glutamate in the intracellular. L-Glutamine amidohydrolase (EC 1.4.1.13, 1.4.7.1, 3.5.1.2, 3.5.1.38, 4.3.3.6, 6.3.5.4, 6.3.5.5), encoded by VAA_01664 or VAA_00663.
- 2 H2O + (S)-1-pyrroline-5-carboxylate + NAD(+) <=> H(+) + NADH(2-) + L-glutamate in the intracellular. (S)-1-pyrroline-5-carboxylate:NAD+ oxidoreductase (EC 1.5.1.-, 1.5.1.12), encoded by VAA_01923.
- H(+) + CoA + N-acetyl-L-glutamate(2-) <=> acetyl-CoA(4-) + L-glutamate in the intracellular. acetyl-CoA:L-glutamate N-acetyltransferase (EC 2.1.4.1, 2.3.1.1), encoded by VAA_02622 or VAA_03633.
- H(+) + N-acetylputrescinium + CoA <=> putrescine + acetyl-CoA(4-) in the intracellular. acetyl-CoA:putrescine N-acetyltransferase (EC 2.3.1.57), encoded by VAA_01303.
- H2O + agmatinium(2+) <=> urea + putrescine in the intracellular. Agmatine amidinohydrolase (EC 3.5.3.11), encoded by VAA_00892.
- H2O + NADP(+) + carboxyspermidine <=> H(+) + putrescine + L-aspartate 4-semialdehyde + NADPH in the intracellular. carboxyspermidine:NADP+ oxidoreductase (EC 1.5.1.43), encoded by VAA_01989.
- H2O + NADP(+) + carboxynorspermidine <=> H(+) + propane-1,3-diamine + L-aspartate 4-semialdehyde + NADPH in the intracellular. carboxynorspermidine:NADP+ oxidoreductase (EC 1.5.1.-, 1.5.1.43), encoded by VAA_01989.
- putrescine + acetate <=> N-acetylputrescinium + H2O in the intracellular. N-Acetylputrescine acetylhydrolase (EC 3.5.1.62), encoded by VAA_01303.
- 2-oxoglutarate + 4-hydroxy-L-glutamate(1-) <=> L-glutamate + D-4-hydroxy-2-oxoglutarate in the intracellular. L-erythro-4-hydroxyglutamate:2-oxoglutarate aminotransferase (EC 2.6.1.1, 2.6.1.23), encoded by VAA_01599.
- pyruvate + glyoxylate <=> D-4-hydroxy-2-oxoglutarate in the intracellular. D-4-Hydroxy-2-oxoglutarate glyoxylate-lyase (EC 4.1.1.3, 4.1.2.14, 4.1.3.16), encoded by VAA_00709 or VAA_00710 or VAA_00711 or VAA_02019 or VAA_02020 or VAA_02021 or VAA_03277.
- 4-hydroxy-L-glutamate(1-) + oxaloacetate <=> D-4-hydroxy-2-oxoglutarate + D-aspartate(1-) in the intracellular. D-Aspartate:2-oxoglutarate aminotransferase (EC 2.6.1.21), encoded by VAA_01599.
- succinate(2-) + L-glutamate <=> N-(3-carboxylatopropanoyl)-L-glutamate(3-) + H2O in the intracellular. N-succinyl-L-glutamate amidohydrolase (EC 3.5.1.96), encoded by VAA_03080.
- 2 H(+) + NADH(2-) + N-(3-carboxylatopropanoyl)-L-glutamate(3-) <=> N-succinyl-L-glutamic 5-semialdehyde(2-) + H2O + NAD(+) in the intracellular. N-succinyl-L-glutamate 5-semialdehyde:NAD+ oxidoreductase (EC 1.2.1.71), encoded by VAA_02649.
- H(+) + H(+) + NADH(2-) + (S)-1-pyrroline-5-carboxylate <=> L-proline + NAD(+) in the intracellular. L-Proline:NAD+ 5-oxidoreductase (EC 1.5.1.2, 1.5.99.8), encoded by VAA_01658 or VAA_01923.
- H(+) + H(+) + NADH(2-) + 1-pyrroline-3-hydroxy-5-carboxylate <=> NAD(+) + trans-4-hydroxy-L-proline zwitterion in the intracellular. trans-4-Hydroxy-L-proline:NAD+ 5-oxidoreductase (EC 1.5.1.12, 1.5.1.2), encoded by VAA_01658.
- H(+) + H(+) + NADPH + 1-pyrroline-3-hydroxy-5-carboxylate <=> NADP(+) + trans-4-hydroxy-L-proline zwitterion in the intracellular. trans-4-Hydroxy-L-proline:NADP+ 5-oxidoreductase (EC 1.5.1.12, 1.5.1.2), encoded by VAA_01658.
- H(+) + FADH2 + 1-pyrroline-3-hydroxy-5-carboxylate <=> trans-4-hydroxy-L-proline zwitterion + FAD in the intracellular. trans-4-Hydroxy-L-proline:(acceptor) oxidoreductase (EC 1.5.-.-, 1.5.1.12, 1.5.99.8), encoded by VAA_01658.
- 2 H(+) + (S)-1-pyrroline-5-carboxylate + NADPH <=> L-proline + NADP(+) in the intracellular. L-Proline:NADP+ 5-oxidoreductase (EC 1.5.1.2), encoded by VAA_01658 or VAA_01923.
- 2 H2O + NADP(+) + 1-pyrroline-3-hydroxy-5-carboxylate <=> H(+) + 4-hydroxy-L-glutamate(1-) + NADPH in the intracellular. L-1-Pyrroline-3-hydroxy-5-carboxylate:NADP+ oxidoreductase (EC 1.5.1.12), encoded by VAA_01923.
- 2 H2O + NAD(+) + 1-pyrroline-3-hydroxy-5-carboxylate <=> H(+) + NADH(2-) + 4-hydroxy-L-glutamate(1-) in the intracellular. L-1-Pyrroline-3-hydroxy-5-carboxylate:NAD+ oxidoreductase (EC 1.5.1.-, 1.5.1.12), encoded by VAA_01923.
- H2O + L-4-hydroxyglutamate semialdehyde + NAD(+) <=> 2 H(+) + NADH(2-) + 4-hydroxy-L-glutamate(1-) in the intracellular. L-erythro-4-Hydroxyglutamate:NAD+ oxidoreductase (EC 1.5.1.12, 1.5.99.8), encoded by VAA_01923.
- H2O + L-glutamic 5-semialdehyde zwitterion + NAD(+) <=> 2 H(+) + NADH(2-) + L-glutamate in the intracellular. L-Glutamate 5-semialdehyde:NAD+ oxidoreductase (EC 1.5.1.12), encoded by VAA_01923.
- ATP + L-glutamate <=> L-gamma-glutamyl phosphate(2-) + ADP in the intracellular. ATP:L-glutamate 5-phosphotransferase (EC 2.7.2.11), encoded by VAA_03593.
- H(+) + L-gamma-glutamyl phosphate(2-) + NADPH <=> L-glutamic 5-semialdehyde zwitterion + NADP(+) + phosphate in the intracellular. L-glutamate-5-semialdehyde:NADP+ 5-oxidoreductase (phosphorylating) (EC 1.2.1.41), encoded by VAA_03592.
- 4 H2O + 2 L-citrulline zwitterion + 2 nitric oxide + 3 NADP(+) <=> H(+) + 4 dioxygen + 3 NADPH + 2 L-argininium(1+) in the intracellular. L-Arginine,NADPH:oxygen oxidoreductase (nitric-oxide-forming) (EC 1.14.13.165, 1.14.13.39), encoded by VAA_01711 or VAA_02563.
- L-argininium(1+) + fumarate(2-) <=> (N(omega)-L-arginino)succinate(1-) in the intracellular. 2-(Nomega-L-arginino)succinate arginine-lyase (fumarate-forming) (EC 4.3.2.1), encoded by VAA_02622.
- H(+) + diphosphate(3-) + AMP + (N(omega)-L-arginino)succinate(1-) <=> L-citrulline zwitterion + ATP + L-aspartate(1-) in the intracellular. L-Citrulline:L-aspartate ligase (AMP-forming) (EC 6.3.4.5), encoded by VAA_02620.
- H(+) + L-citrulline zwitterion + phosphate <=> L-ornithinium(1+) + carbamoyl phosphate(2-) in the intracellular. Carbamoyl-phosphate:L-ornithine carbamoyltransferase (EC 2.1.3.3), encoded by VAA_02561 or VAA_02763.
- H2O + N(2)-acetyl-L-ornithine zwitterion <=> L-ornithinium(1+) + acetate in the intracellular. N2-Acetyl-L-ornithine amidohydrolase (EC 3.5.1.14, 3.5.1.16), encoded by VAA_02617.
- L-ornithinium(1+) + N-acetyl-L-glutamate(2-) <=> N(2)-acetyl-L-ornithine zwitterion + L-glutamate in the intracellular. N2-Acetyl-L-ornithine:L-glutamate N-acetyltransferase (EC 2.3.1.35), encoded by VAA_02617.
- H2O + NADP(+) + L-glutamate <=> H(+) + NH4(+) + 2-oxoglutarate + NADPH in the intracellular. L-Glutamate:NADP+ oxidoreductase (deaminating) (EC 1.4.1.13, 1.4.1.2, 1.4.1.3, 1.4.1.4), encoded by VAA_01599 or VAA_01865 or VAA_03691 or VAA_03692 or VAA_03693 or VAA_03694.
- 2 H(+) + carbamoyl phosphate(2-) + ADP <=> CO(2) + NH4(+) + ATP in the intracellular. ATP:carbamate phosphotransferase (EC 2.7.2.2), encoded by VAA_02562.
- H(+) + L-argininium(1+) <=> CO(2) + agmatinium(2+) in the intracellular. L-arginine carboxy-lyase (agmatine-forming) (EC 4.1.1.19), encoded by VAA_00893.
- H(+) + carboxyspermidine <=> spermidine(3+) + CO(2) in the intracellular. carboxyspermidine carboxy-lyase (spermidine-forming) (EC 4.1.1.-, 4.1.1.96), encoded by VAA_01988.
- H(+) + carboxynorspermidine <=> CO(2) + bis(3-azaniumylpropyl)azanium in the intracellular. carboxynorspermidine carboxy-lyase (norspermidine-forming) (EC 4.1.1.-, 4.1.1.96), encoded by VAA_01988.
- 3 H(+) + carbamoyl phosphate(2-) + 2 ADP + phosphate <=> CO(2) + NH4(+) + H2O + 2 ATP in the intracellular. Carbon-dioxide:ammonia ligase (ADP-forming,carbamate-phosphorylating) (EC 6.3.4.16), encoded by VAA_02562.
- H2O + L-argininium(1+) <=> NH4(+) + L-citrulline zwitterion in the intracellular. L-Arginine iminohydrolase (EC 3.5.3.15, 3.5.3.6), encoded by VAA_01711 or VAA_02563.
- H2O + N-acetyl-L-citrullinate <=> L-citrulline zwitterion + acetate in the intracellular. N-acetyl-L-citrulline amidohydrolase (EC 3.5.1.16, 3.5.1.-), encoded by VAA_02617.
- H(+) + CoA + N(2)-(3-carboxylatopropionyl)-L-arginine(1-) <=> L-argininium(1+) + succinyl-CoA(5-) in the intracellular. succinyl-CoA:L-arginine N2-succinyltransferase (EC 2.3.1.109), encoded by VAA_02648.
- H(+) + AH2 + (S)-1-pyrroline-5-carboxylate <=> L-proline + an oxidized electron acceptor in the intracellular. L-proline:(acceptor) oxidoreductase (EC 1.5.99.8), encoded by VAA_01923 or VAA_01658.
- ATP + N-acetyl-L-glutamate(2-) <=> N-acetyl-L-gamma-glutamyl phosphate(3-) + ADP in the intracellular. ATP:N-acetyl-L-glutamate 5-phosphotransferase (EC 2.7.2.8), encoded by VAA_02619.